Glycolysis / Gluconeogenesis in Saccharomonospora viridis DSM 43017
Subsystem of KBase model GCF_000023865.1, a genome-scale metabolic model of Saccharomonospora viridis DSM 43017. It holds 15 reactions and 30 genes.
The model file names no subsystems; reactions are grouped by the subsystem or pathway that their identifiers have in BiGG, VMH, KEGG or MetaCyc, so a group may be only a fragment of its pathway.

- ATP + Pyruvate <=> ADP + Phosphoenolpyruvate + H+ in the cytosol. ATP:pyruvate 2-O-phosphotransferase (EC 2.7.1.40), encoded by SVIR_RS12080. KEGG R00200.
- 2-Phospho-D-glycerate <=> H2O + Phosphoenolpyruvate in the cytosol. 2-phospho-D-glycerate hydro-lyase (phosphoenolpyruvate-forming) (EC 4.2.1.11), encoded by SVIR_RS15770. KEGG R00658.
- NAD + Phosphate + Glyceraldehyde3-phosphate <=> NADH + H+ + 1,3-Bisphospho-D-glycerate in the cytosol. D-Glyceraldehyde-3-phosphate:NAD+ oxidoreductase(phosphorylating) (EC 1.2.1.12, 1.2.1.59), encoded by SVIR_RS11170 and SVIR_RS07725. KEGG R01061.
- ATP + 3-Phosphoglycerate <=> ADP + 1,3-Bisphospho-D-glycerate in the cytosol. ATP:3-phospho-D-glycerate 1-phosphotransferase (EC 2.7.2.3), encoded by SVIR_RS07730. KEGG R01512.
- H2O + 1,3-Bisphospho-D-glycerate => Phosphate + H+ + 3-Phosphoglycerate in the cytosol. 3-Phospho-D-glyceroyl phosphate phosphohydrolase (EC 3.6.1.7), encoded by SVIR_RS04655. KEGG R01515.
- 2-Phospho-D-glycerate <=> 3-Phosphoglycerate in the cytosol. 2-Phospho-D-glycerate 2,3-phosphomutase (EC 5.4.2.1, 5.4.2.11, 5.4.2.12), encoded by SVIR_RS01315 and SVIR_RS06585. KEGG R01518.
- Oxaloacetate + GTP => CO2 + GDP + Phosphoenolpyruvate in the cytosol. GTP:oxaloacetate carboxy-lyase (adding GTP;phosphoenolpyruvate-forming) (EC 4.1.1.32), encoded by SVIR_RS19155. KEGG R00431.
- Glyceraldehyde3-phosphate <=> Glycerone-phosphate in the cytosol. D-glyceraldehyde-3-phosphate aldose-ketose-isomerase (EC 5.3.1.1), encoded by SVIR_RS14000 and SVIR_RS07735. KEGG R01015.
- NAD + Ethanol <=> NADH + H+ + Acetaldehyde in the cytosol. Ethanol:NAD+ oxidoreductase (EC 1.1.1.1, 1.1.1.71), encoded by SVIR_RS06215 and SVIR_RS04170 and SVIR_RS08735 and SVIR_RS09970. KEGG R00754.
- H2O + NAD + Acetaldehyde => NADH + Acetate + 2 H+ in the cytosol. Acetaldehyde:NAD+ oxidoreductase (EC 1.2.1.3, 1.2.1.5), encoded by SVIR_RS02690 and SVIR_RS02695 and SVIR_RS12060 and SVIR_RS08685 and SVIR_RS08230 and SVIR_RS18630. KEGG R00710.
- ATP + CoA + Acetate <=> PPi + AMP + Acetyl-CoA + H+ in the cytosol. Acetate:CoA ligase (AMP-forming) (EC 6.2.1.1), encoded by SVIR_RS17635 and SVIR_RS15920. KEGG R00235.
- D-glucose-6-phosphate <=> beta-D-Glucose 6-phosphate in the cytosol. alpha-D-Glucose 6-phosphate ketol-isomerase (EC 5.1.3.15, 5.3.1.9), encoded by SVIR_RS07770. KEGG R02739.
- beta-D-Glucose 6-phosphate <=> D-fructose-6-phosphate in the cytosol. beta-D-Glucose 6-phosphate ketol-isomerase (EC 5.3.1.9), encoded by SVIR_RS07770. KEGG R03321.
- Lipoamide + 2-Hydroxyethyl-ThPP <=> TPP + S-Acetyldihydrolipoamide in the cytosol. 2-(alpha-Hydroxyethyl)thiamine diphosphate:lipoamide (EC 1.2.4.1), encoded by (SVIR_RS05025 and SVIR_RS06895) or (SVIR_RS19045 and SVIR_RS19050). KEGG R03270.
- Pyruvate + TPP + H+ => CO2 + 2-Hydroxyethyl-ThPP in the cytosol. pyruvate:thiamin diphosphate acetaldehydetransferase (decarboxylating) (EC 1.2.4.1, 2.2.1.6, 4.1.1.1), encoded by (SVIR_RS04320 and SVIR_RS04315) or (SVIR_RS05025 and SVIR_RS06895) or (SVIR_RS19045 and SVIR_RS19050). KEGG R00014.

Genes: SVIR_RS05025, SVIR_RS06895, SVIR_RS19045, SVIR_RS19050, SVIR_RS12080, SVIR_RS11170, SVIR_RS07725, SVIR_RS02690, SVIR_RS02695, SVIR_RS12060, SVIR_RS08685, SVIR_RS08230, SVIR_RS18630, SVIR_RS19155, SVIR_RS07770, SVIR_RS14000, SVIR_RS07735, SVIR_RS07730, SVIR_RS01315, SVIR_RS06585, SVIR_RS04655, SVIR_RS06215, SVIR_RS04170, SVIR_RS08735, SVIR_RS09970, SVIR_RS04320, SVIR_RS04315, SVIR_RS15770, SVIR_RS17635, SVIR_RS15920